Ascorbate and aldarate metabolism in Escherichia coli O157:H7 (strain EC4115 / EHEC)
Subsystem of Path2Models BMID000000141742, a genome-scale metabolic model of Escherichia coli O157:H7 (strain EC4115 / EHEC). It holds 12 reactions and 23 genes.
The model assigns no subsystems; reactions are grouped by the KEGG pathway of their KEGG reaction, so a group may be only a fragment of its pathway. Arrows are two-way because the pipeline did not curate directions.

1. L-ribulose-5-phosphate 4-epimerase (MNXR4588_i), EC 5.1.3.4
   D-xylulose 5-phosphate(2-) <=> L-ribulose 5-phosphate(2-)  (intracellular)
   Genes: ECH74115_0066 or ECH74115_5714 or MetaCyc_GHOB_65_MONOMER or MetaCyc_GHOB_5688_MONOMER
   KEGG R05850

2. L-ribulose-5-phosphate 3-epimerase (MNXR5347_i), EC 5.-.-.-, 5.1.3.1, 5.1.3.22
   L-xylulose 5-phosphate(2-) <=> L-ribulose 5-phosphate(2-)  (intracellular)
   Genes: ECH74115_5713 or MetaCyc_GHOB_5687_MONOMER
   KEGG R03244

3. UDP-glucose:NAD+ 6-oxidoreductase (MNXR24865_i), EC 1.1.1.22
   H2O + UDP-D-glucose(2-) + 2 NAD(+) <=> 3 H(+) + 2 NADH(2-) + UDP-alpha-D-glucuronate(3-)  (intracellular)
   Genes: ECH74115_2961 or MetaCyc_GHOB_2954_MONOMER
   KEGG R00286

4. R07671 (MNXR60472_i), EC 2.7.1.69
   ascorbate + Protein N(pi)-phospho-L-histidine <=> Protein histidine + L-ascorbate-6-phosphate  (intracellular)
   Genes: ECH74115_0137 or ECH74115_1016 or ECH74115_5709 or ECH74115_5710 or ECH74115_5711
   KEGG R07671

5. R07677 (MNXR30752_i), EC 3.1.1.-
   H2O + L-ascorbate-6-phosphate <=> H(+) + 3-dehydro-L-gulonate 6-phosphate  (intracellular)
   Genes: ECH74115_5708 or MetaCyc_GHOB_5682_MONOMER
   KEGG R07677

6. 3-dehydro-L-gulonate-6-phosphate carboxy-lyase (MNXR3177_i), EC 4.1.1.85
   H(+) + 3-dehydro-L-gulonate 6-phosphate <=> L-xylulose 5-phosphate(2-) + CO(2)  (intracellular)
   Genes: ECH74115_5712 or MetaCyc_GHOB_5686_MONOMER
   KEGG R07125

7. R03277 (MNXR6097_i), EC 4.1.2.20
   pyruvate + 2-hydroxy-3-oxopropanoate <=> 2-dehydro-3-deoxy-D-glucarate(2-)  (intracellular)
   Genes: ECH74115_4438 or MetaCyc_GHOB_4423_MONOMER
   KEGG R03277

8. D-glucarate hydro-lyase (MNXR17798_i), EC 4.2.1.40
   H2O + 2-dehydro-3-deoxy-D-glucarate(2-) <=> D-glucarate  (intracellular)
   Genes: ECH74115_4047
   KEGG R08056

9. D-Glucarate hydro-lyase (MNXR2675_i), EC 4.2.1.40
   H2O + 5-dehydro-4-deoxy-D-glucarate(2-) <=> D-glucarate  (intracellular)
   Genes: ECH74115_4047 or MetaCyc_GHOB_4034_MONOMER
   KEGG R02752

10. 5-Dehydro-4-deoxy-D-glucarate tartronate-semialdehyde-lyase (MNXR2674_i), EC 4.1.2.20
   pyruvate + 2-hydroxy-3-oxopropanoate <=> 5-dehydro-4-deoxy-D-glucarate(2-)  (intracellular)
   Genes: ECH74115_4438 or MetaCyc_GHOB_4423_MONOMER
   KEGG R02754

11. galactarate hydro-lyase (5-dehydro-4-deoxy-D-glucarate-forming) (MNXR2498_i), EC 4.2.1.42
   H2O + 5-dehydro-4-deoxy-D-glucarate(2-) <=> D-galactarate  (intracellular)
   Genes: ECH74115_4442 or MetaCyc_GHOB_4427_MONOMER
   KEGG R05608

12. R07674 (MNXR26627_i), EC 3.1.3.-
   H2O + L-galactose 1-phosphate(2-) <=> L-galactopyranose + phosphate  (intracellular)
   KEGG R07674